# Sulfur cycle - Streptococcus agalactiae GD201008-001 (serotype Ia)
KEGG pathway sgc01320
Organism: Streptococcus agalactiae GD201008-001 (serotype Ia) (Prokaryotes > Bacteria > Bacilli > Streptococcus)
Projected from a reference pathway through KEGG orthologs, so not all of it need apply to this organism.
Class: Pathway map

Sulfur is one of the six most common chemical elements CHNOPS that constitute living organisms. This map shows a biogeochemical cycle of sulfur compounds and how different microorganisms are responsible for chemical transformations under different environments including atmospheric, hydrospheric and lithospheric environments. Details of chemical reactions and responsible enzymes are shown in map00920 for Sulfur metabolism. Here chemical transformations are represented by KEGG modules, including sulfur reduction from elemental sulfur to hydrogen sulfide by sulfur-reducing bacteria and archaea, sulfide oxidation from hydrogen sulfide to elemental sulfur by sulfur-oxidizing phototrophs, sulfur oxidataion from thiosulfate to sulfate by sulfur-oxidizing chemotrophs, dissimilatory sulfate reduction by sulfate-reducing bacteria and archaea, and assimilatory sulfate reduction by both prokaryotes and eukaryotes excluding animals.

Reactions
* Hydrogen sulfide => L-Cysteine. O-Acetyl-L-serine + Hydrogen sulfide <=> L-Cysteine + Acetate (R00897, EC 2.5.1.47). Catalysed by cysteine synthase: cysK (A964_0341).

Modules complete in this genome
* Cysteine biosynthesis, serine => cysteine (M00021)
